Diaphorobacter-nitroreducens (paromita98/RECONSTRUCTION-OF-GENOME-SCALE-METABOLIC-MODEL): partial TCA cycle (obligate autotrophs)
Organism: Diaphorobacter nitroreducens
27 reactions and 11 genes.

1. phosphate:oxaloacetate carboxy-lyase (adding phosphate;phosphoenolpyruvate-forming) (rxn00251_c0), EC 4.1.1.31
   H2O + CO2 + Phosphoenolpyruvate => Phosphate + H+ + Oxaloacetate  (cytosol)
   Genes: NZ_CP016278_1_402583_405369

2. acetyl-CoA:oxaloacetate C-acetyltransferase (thioester-hydrolysing) (rxn00256_c0), EC 2.3.3.3, 2.3.3.16, 2.3.3.1, 4.1.3.7
   H2O + Acetyl-CoA + Oxaloacetate => H+ + CoA + Citrate  (cytosol)
   Genes: NZ_CP016278_1_615474_614311

3. citrate hydroxymutase (rxn00973_c0), EC 4.2.1.3, 4.2.1.4
   Citrate <=> Isocitrate  (cytosol)
   Genes: NZ_CP016278_1_2074512_2071657 or NZ_CP016278_1_507949_510531 or NZ_CP016278_1_614195_611562

4. Isocitrate:NADP+ oxidoreductase (decarboxylating) (rxn00198_c0), EC 1.1.1.42
   NADP + Isocitrate => CO2 + 2-Oxoglutarate + NADPH  (cytosol)
   Genes: NZ_CP016278_1_1378355_1377108 or NZ_CP016278_1_1381955_1379748

5. Isocitrate:NADP+ oxidoreductase (decarboxylating) (rxn01387_c0), EC 1.1.1.42
   NADP + Isocitrate <=> H+ + NADPH + Oxalosuccinate  (cytosol)
   Genes: NZ_CP016278_1_1378355_1377108 or NZ_CP016278_1_1381955_1379748

6. oxalosuccinate carboxy-lyase (2-oxoglutarate-forming) (rxn00199_c0), EC 1.1.1.42
   H+ + Oxalosuccinate => CO2 + 2-Oxoglutarate  (cytosol)
   Genes: NZ_CP016278_1_1378355_1377108 or NZ_CP016278_1_1381955_1379748

7. Isocitrate:NADP+ oxidoreductase (rxn15278_c0), EC 1.1.1.42
   NADP + D-threo-Isocitric acid <=> H+ + NADPH + Oxalosuccinate  (cytosol)
   Genes: NZ_CP016278_1_1378355_1377108 or NZ_CP016278_1_1381955_1379748

8. Isocitrate:NADP+ oxidoreductase (rxn15279_c0), EC 1.1.1.42
   NADP + D-erythro-Isocitric acid <=> H+ + NADPH + Oxalosuccinate  (cytosol)
   Genes: NZ_CP016278_1_1378355_1377108 or NZ_CP016278_1_1381955_1379748

9. isocitrate hydro-lyase (cis-aconitate-forming) (rxn01388_c0), EC 4.2.1.3, 4.2.1.4
   Isocitrate <=> H2O + cis-Aconitate  (cytosol)
   Genes: NZ_CP016278_1_2074512_2071657 or NZ_CP016278_1_507949_510531 or NZ_CP016278_1_614195_611562

10. citrate hydro-lyase (cis-aconitate-forming) (rxn00974_c0), EC 4.2.1.3, 4.2.1.4
   Citrate <=> H2O + cis-Aconitate  (cytosol)
   Genes: NZ_CP016278_1_2074512_2071657 or NZ_CP016278_1_507949_510531 or NZ_CP016278_1_614195_611562

11. isocitrate hydro-lyase (cis-aconitate-forming) (rxn15280_c0), EC 4.2.1.3, 4.2.1.4
   D-threo-Isocitric acid <=> H2O + cis-Aconitate  (cytosol)
   Genes: NZ_CP016278_1_2074512_2071657 or NZ_CP016278_1_507949_510531 or NZ_CP016278_1_614195_611562

12. isocitrate hydro-lyase (cis-aconitate-forming) (rxn15281_c0), EC 4.2.1.3, 4.2.1.4
   D-erythro-Isocitric acid <=> H2O + cis-Aconitate  (cytosol)
   Genes: NZ_CP016278_1_2074512_2071657 or NZ_CP016278_1_507949_510531 or NZ_CP016278_1_614195_611562

13. citrate hydroxymutase (rxn15171_c0), EC 4.2.1.3, 4.2.1.4
   Citrate <=> D-threo-Isocitric acid  (cytosol)
   Genes: NZ_CP016278_1_2074512_2071657 or NZ_CP016278_1_507949_510531 or NZ_CP016278_1_614195_611562

14. Isocitrate:NADP+ oxidoreductase (decarboxylating) (rxn15022_c0), EC 1.1.1.42
   NADP + D-threo-Isocitric acid => CO2 + 2-Oxoglutarate + NADPH  (cytosol)
   Genes: NZ_CP016278_1_1378355_1377108 or NZ_CP016278_1_1381955_1379748

15. citrate hydroxymutase (rxn15172_c0), EC 4.2.1.3, 4.2.1.4
   Citrate <=> D-erythro-Isocitric acid  (cytosol)
   Genes: NZ_CP016278_1_2074512_2071657 or NZ_CP016278_1_507949_510531 or NZ_CP016278_1_614195_611562

16. Isocitrate:NADP+ oxidoreductase (decarboxylating) (rxn15023_c0), EC 1.1.1.42
   NADP + D-erythro-Isocitric acid => CO2 + 2-Oxoglutarate + NADPH  (cytosol)
   Genes: NZ_CP016278_1_1378355_1377108 or NZ_CP016278_1_1381955_1379748

17. (S)-Malate:oxygen oxidoreductase (rxn00264_c0), EC 1.1.5.4, 1.1.3.3
   O2 + L-Malate => H2O2 + Oxaloacetate  (cytosol)

18. (S)-malate hydro-lyase (fumarate-forming) (rxn00799_c0), EC 4.2.1.2
   L-Malate <=> H2O + Fumarate  (cytosol)
   Genes: NZ_CP016278_1_1583254_1581875 or NZ_CP016278_1_2167897_2166521

19. fumarate reductase (rxn08527_c0), EC 1.3.5.1
   Fumarate + Menaquinol 8 => Succinate + Menaquinone 8  (cytosol)
   Genes: NZ_CP016278_1_500539_499844

20. fumarate reductase complex (i.e. FRD, involved in anaerobic respiration, repressed in aerobic respiration) (rxn09272_c0), EC 1.3.5.1
   Succinate + Ubiquinone-8 => Fumarate + Ubiquinol-8  (cytosol)
   Genes: NZ_CP016278_1_500539_499844 or NZ_CP016278_1_502375_500573

21. fumarate reductase (rxn08528_c0), EC 1.3.5.1
   Fumarate + 2-Demethylmenaquinol 8 => Succinate + 2-Demethylmenaquinone 8  (cytosol)
   Genes: NZ_CP016278_1_500539_499844

22. Succinic dehydrogenase (rxn09417_c0), EC 1.3.5.1
   Succinate + Ubiquinone-6 => Fumarate + Ubiquinol-6  (cytosol)
   Genes: NZ_CP016278_1_500539_499844 or NZ_CP016278_1_502375_500573

23. succinate dehydrogenase (menaquinol 7:0 proton) (rxn13706_c0), EC 1.3.5.1
   Fumarate [cytosol] + mql7 [extracellular space] <=> Succinate [cytosol] + Menaquinone 7 [extracellular space]
   Genes: NZ_CP016278_1_500539_499844

24. succinate dehydrogenase (methylmenaquinol 7: 0proton) (rxn13707_c0), EC 1.3.5.1
   Fumarate [cytosol] + methymenaquinol 7 [extracellular space] => Succinate [cytosol] + methylmenaquinone 7 [extracellular space]
   Genes: NZ_CP016278_1_500539_499844

25. Malate dehydrogenase (menaquinone 8 as acceptor) (rxn08901_c0), EC 1.1.5.4, 1.1.3.3
   L-Malate + Menaquinone 8 => Oxaloacetate + Menaquinol 8  (cytosol)

26. FAD-dependent malate dehydrogenase (rxn08900_c0), EC 1.1.5.4, 1.1.3.3
   L-Malate + Ubiquinone-8 => Oxaloacetate + Ubiquinol-8  (cytosol)

27. MDH4 (rxn10985_c0), EC 1.1.5.4, 1.1.3.3
   L-Malate + Menaquinone6 => Oxaloacetate + Menaquinol6  (cytosol)